One subsystem of Acidithiobacillus_caldus_ac_classic_2_SEED_model (wupeng1998/Acidithiobacillus-Ameehan), a genome-scale metabolic model of Acidithiobacillus caldus: 7 reactions and 7 genes.
The model file names no subsystems; reactions are grouped by the subsystem or pathway that their identifiers have in BiGG, VMH, KEGG or MetaCyc, so a group may be only a fragment of its pathway.

1. Succinate:CoA ligase (ADP-forming), EC 6.2.1.5
   ATP + CoA + Succinate <-> ADP + Phosphate + Succinyl-CoA  (cytosol_0)
   Genes: fig|6666666.949559.peg.1425 and fig|6666666.949559.peg.1423

2. S malate hydro lyase fumarate forming, EC 4.2.1.2
   L-Malate <-> H2O + Fumarate  (cytosol_0)
   Genes: fig|6666666.949559.peg.296

3. Isocitrate:NADP+ oxidoreductase (decarboxylating), EC 1.1.1.42
   NADP + Isocitrate <-> NADPH + H+ + Oxalosuccinate  (cytosol_0)
   Genes: fig|6666666.949559.peg.1422

4. oxalosuccinate carboxy lyase 2 oxoglutarate forming, EC 1.1.1.42, 4.1.1.-
   H+ + Oxalosuccinate -> CO2 + 2-Oxoglutarate  (cytosol_0)
   Genes: fig|6666666.949559.peg.1422

5. isocitrate hydro lyase cis aconitate forming, EC 4.2.1.3
   Isocitrate <-> H2O + cis-Aconitate  (cytosol_0)
   Genes: unknown gene and fig|6666666.949559.peg.1421

6. citrate hydro lyase cis aconitate forming, EC 4.2.1.3, 4.2.1.4
   Citrate <-> H2O + cis-Aconitate  (cytosol_0)
   Genes: fig|6666666.949559.peg.1421 and unknown gene

7. acetyl CoA oxaloacetate C acetyltransferase thioester hydrolysing, EC 2.3.3.1, 2.3.3.16, 2.3.3.3
   H2O + Acetyl-CoA + Oxaloacetate -> CoA + H+ + Citrate  (cytosol_0)
   Genes: fig|6666666.949559.peg.715 or fig|6666666.949559.peg.1455

Genes: fig|6666666.949559.peg.1422, fig|6666666.949559.peg.1425, fig|6666666.949559.peg.1423, fig|6666666.949559.peg.296, fig|6666666.949559.peg.1421, fig|6666666.949559.peg.715, fig|6666666.949559.peg.1455

Subsystem: Citrate cycle (TCA cycle)